One subsystem of Path2Models BMID000000142004, a genome-scale metabolic model of Mycobacterium leprae (strain TN): 3 reactions and 4 genes.
The model assigns no subsystems; reactions are grouped by the KEGG pathway of their KEGG reaction, so a group may be only a fragment of its pathway. Arrows are two-way because the pipeline did not curate directions.

- (6R)-5,10-methylenetetrahydrofolate + H2O + glycine <-> L-serine + (6S)-5,6,7,8-tetrahydrofolate in the intracellular. 5,10-Methylenetetrahydrofolate:glycine hydroxymethyltransferase (EC 2.1.2.1), encoded by ML1953 or ML0865.
- NH4(+) + L-aspartate(1-) <-> L-asparagine zwitterion + H2O in the intracellular. L-Asparagine amidohydrolase (EC 3.5.1.1, 3.5.1.38, 3.5.5.4), encoded by ML1198 or ML0874.
- H(+) + diphosphate(3-) + AMP + L-asparagine zwitterion <-> NH4(+) + ATP + L-aspartate(1-) in the intracellular. L-aspartate:ammonia ligase (AMP-forming) (EC 6.3.1.1, 6.3.5.4), encoded by ML0874 or ML1198.

Subsystem: Cyanoamino acid metabolism